One subsystem of 1249650.3 (emmamglass/Bacterial_Pathogens_GENRE_Database), a genome-scale metabolic model of Ehrlichia chaffeensis str. West Paces: 3 reactions and 3 genes.
The model file names no subsystems; reactions are grouped by the subsystem or pathway that their identifiers have in BiGG, VMH, KEGG or MetaCyc, so a group may be only a fragment of its pathway.
Identifiers like ech:ECH_0814 are KEGG genes, often of other species, which seem to stand in for this genome's matching genes.

1. Malonyl-CoA Decarboxylase, EC 4.1.1.9
   Malonyl-CoA + H+ → CO2 + Acetyl-CoA  (cytosol)
   Genes: ech:ECH_0814

2. L-Aspartate 1-Carboxy-Lyase (Beta-Alanine-Forming), EC 4.1.1.11, 4.1.1.15
   L-Aspartate + H+ → beta-Alanine + CO2  (cytosol)
   Genes: hey:MWE_1561

3. 3-Hydroxypropionyl-CoA hydro-lyase, EC 4.2.1.116, 4.2.1.17
   3-Hydroxypropanoyl-CoA ⇌ Acrylyl-CoA + H2O  (cytosol)
   Genes: dex:HWD60_13890

Subsystem: beta-Alanine metabolism